pyrimidine deoxyribonucleosides degradation in an organism or community that the file does not name
Subsystem of bin_026 (David-Lee86/min-com-choc), a genome-scale metabolic model of an organism or community that the file does not name. It holds 3 reactions and 8 genes.

1. Deoxycytidine aminohydrolase
   H+ + H2O + 2'-deoxycytidine -> 2'-deoxyuridine + ammonium  (cytosol)
   Genes: (bin_026_contig66_43380_43529_+) or (bin_026_contig66_42639_43364_+)

2. deoxyuridine:orthophosphate 2-deoxy-D-ribosyltransferase
   2'-deoxyuridine + phosphate -> 2-deoxy-α-D-ribose 1-phosphate + uracil  (cytosol)
   Genes: (bin_026_contig238_3498_3923_-) or (bin_026_contig282_5936_6691_+) or (bin_026_contig16_8176_8403_-) or (bin_026_contig238_3161_3484_-)

3. Thymidine:orthophosphate deoxyribosyltransferase
   phosphate + thymidine <-> 2-deoxy-α-D-ribose 1-phosphate + thymine  (cytosol)
   Genes: (bin_026_contig340_1213_1647_+) or (bin_026_contig340_767_1207_+)

Genes: bin_026_contig66_43380_43529_+, bin_026_contig66_42639_43364_+, bin_026_contig238_3498_3923_-, bin_026_contig282_5936_6691_+, bin_026_contig16_8176_8403_-, bin_026_contig238_3161_3484_-, bin_026_contig340_1213_1647_+, bin_026_contig340_767_1207_+